IAI1 (AuReMe/MeneVal): trans, trans-farnesyl diphosphate biosynthesis
Organism: an organism or community that the file does not name
3 reactions and 2 genes.

1. isopentenyl diphosphate isomerase (IPPISOM-RXN)
   isopentenyl diphosphate <=> prenyl diphosphate  (cytosol)
   Genes: ECIAI1_3008

2. geranyltranstransferase (GPPSYN-RXN)
   prenyl diphosphate + isopentenyl diphosphate => geranyl diphosphate + diphosphate  (cytosol)
   Genes: ECIAI1_0421

3. geranyltranstransferase (FPPSYN-RXN)
   geranyl diphosphate + isopentenyl diphosphate => (2E,6E)-farnesyl diphosphate + diphosphate  (cytosol)
   Genes: ECIAI1_0421